Inositol phosphate metabolism in Staphylococcus aureus M0396
Subsystem of AGORA2 Staphylococcus aureus M0396, a genome-scale metabolic model of Staphylococcus aureus M0396, version 2.01. It holds 3 reactions and 1 gene.

1. Myo-Inositol 1-Phosphatase (MI1PP), EC 3.1.3.25
   H2O + 1D-myo-inositol 1-phosphate(2-) => myo-inositol + phosphate  (cytosol)
   Genes: UI7_RS09775

2. Myo-Inositol 3-Phosphatase (MI3PP), EC 3.1.3.25
   H2O + 1D-myo-inositol 3-phosphate(2-) => myo-inositol + phosphate  (cytosol)
   Genes: UI7_RS09775

3. Myo-Inositol 4-Phosphatase (MI4PP), EC 3.1.3.25
   H2O + 1D-myo-inositol 4-phosphate(2-) => myo-inositol + phosphate  (cytosol)
   Genes: UI7_RS09775